One subsystem of iJO1366TRFBA (opencobra/cobratoolbox), a genome-scale metabolic model of Escherichia coli str. K-12 substr. MG1655: 2144 reactions (part 1 of 9).
The model file names no subsystems; reactions are grouped by the subsystem or pathway that their identifiers have in BiGG, VMH, KEGG or MetaCyc, so a group may be only a fragment of its pathway.

reaction | equation | compartment | EC | gene rule | PMID
N-acetylmuramate transport via diffusion (extracellular to periplasm) | N-Acetylmuramate [extracellular space] -> N-Acetylmuramate [periplasm] | several | - | - | -
N-acetylmuramate transport via diffusion (extracellular to periplasm) | N-Acetylmuramate [extracellular space] -> N-Acetylmuramate [periplasm] | several | - | - | -
N-acetylmuramate transport via diffusion (extracellular to periplasm) | N-Acetylmuramate [extracellular space] -> N-Acetylmuramate [periplasm] | several | - | - | -
N-acetylmuramate transport via diffusion (extracellular to periplasm) | N-Acetylmuramate [extracellular space] -> N-Acetylmuramate [periplasm] | several | - | - | -
AMP transport via diffusion (extracellular to periplasm) | AMP C10H12N5O7P [extracellular space] -> AMP C10H12N5O7P [periplasm] | several | - | - | -
AMP transport via diffusion (extracellular to periplasm) | AMP C10H12N5O7P [periplasm] -> AMP C10H12N5O7P [extracellular space] | several | - | - | -
AMP transport via diffusion (extracellular to periplasm) | AMP C10H12N5O7P [extracellular space] -> AMP C10H12N5O7P [periplasm] | several | - | - | -
AMP transport via diffusion (extracellular to periplasm) | AMP C10H12N5O7P [periplasm] -> AMP C10H12N5O7P [extracellular space] | several | - | - | -
AMP transport via diffusion (extracellular to periplasm) | AMP C10H12N5O7P [extracellular space] -> AMP C10H12N5O7P [periplasm] | several | - | - | -
AMP transport via diffusion (extracellular to periplasm) | AMP C10H12N5O7P [periplasm] -> AMP C10H12N5O7P [extracellular space] | several | - | - | -
AMP transport via diffusion (extracellular to periplasm) | AMP C10H12N5O7P [extracellular space] -> AMP C10H12N5O7P [periplasm] | several | - | - | -
AMP transport via diffusion (extracellular to periplasm) | AMP C10H12N5O7P [periplasm] -> AMP C10H12N5O7P [extracellular space] | several | - | - | -
Arbutin transport via diffusion (extracellular to periplasm) | Arbutin C12H16O7 [extracellular space] -> Arbutin C12H16O7 [periplasm] | several | - | - | -
Arbutin transport via diffusion (extracellular to periplasm) | Arbutin C12H16O7 [extracellular space] -> Arbutin C12H16O7 [periplasm] | several | - | - | -
Arbutin transport via diffusion (extracellular to periplasm) | Arbutin C12H16O7 [extracellular space] -> Arbutin C12H16O7 [periplasm] | several | - | - | -
Arbutin transport via diffusion (extracellular to periplasm) | Arbutin C12H16O7 [extracellular space] -> Arbutin C12H16O7 [periplasm] | several | - | - | -
CO2 transport via diffusion (extracellular to periplasm) | CO2 [extracellular space] -> CO2 [periplasm] | several | - | - | -
CO2 transport via diffusion (extracellular to periplasm) | CO2 [periplasm] -> CO2 [extracellular space] | several | - | - | -
CO2 transport via diffusion (extracellular to periplasm) | CO2 [extracellular space] -> CO2 [periplasm] | several | - | - | -
CO2 transport via diffusion (extracellular to periplasm) | CO2 [periplasm] -> CO2 [extracellular space] | several | - | - | -
CO2 transport via diffusion (extracellular to periplasm) | CO2 [extracellular space] -> CO2 [periplasm] | several | - | - | -
CO2 transport via diffusion (extracellular to periplasm) | CO2 [periplasm] -> CO2 [extracellular space] | several | - | - | -
CO2 transport via diffusion (extracellular to periplasm) | CO2 [extracellular space] -> CO2 [periplasm] | several | - | - | -
CO2 transport via diffusion (extracellular to periplasm) | CO2 [periplasm] -> CO2 [extracellular space] | several | - | - | -
GDP transport via diffusion (extracellular to periplasm) | GDP C10H12N5O11P2 [extracellular space] -> GDP C10H12N5O11P2 [periplasm] | several | - | - | -
GDP transport via diffusion (extracellular to periplasm) | GDP C10H12N5O11P2 [periplasm] -> GDP C10H12N5O11P2 [extracellular space] | several | - | - | -
GDP transport via diffusion (extracellular to periplasm) | GDP C10H12N5O11P2 [extracellular space] -> GDP C10H12N5O11P2 [periplasm] | several | - | - | -
GDP transport via diffusion (extracellular to periplasm) | GDP C10H12N5O11P2 [periplasm] -> GDP C10H12N5O11P2 [extracellular space] | several | - | - | -
GDP transport via diffusion (extracellular to periplasm) | GDP C10H12N5O11P2 [extracellular space] -> GDP C10H12N5O11P2 [periplasm] | several | - | - | -
GDP transport via diffusion (extracellular to periplasm) | GDP C10H12N5O11P2 [periplasm] -> GDP C10H12N5O11P2 [extracellular space] | several | - | - | -
GDP transport via diffusion (extracellular to periplasm) | GDP C10H12N5O11P2 [extracellular space] -> GDP C10H12N5O11P2 [periplasm] | several | - | - | -
GDP transport via diffusion (extracellular to periplasm) | GDP C10H12N5O11P2 [periplasm] -> GDP C10H12N5O11P2 [extracellular space] | several | - | - | -
GTP transport via diffusion (extracellular to periplasm) | GTP C10H12N5O14P3 [extracellular space] -> GTP C10H12N5O14P3 [periplasm] | several | - | - | -
GTP transport via diffusion (extracellular to periplasm) | GTP C10H12N5O14P3 [periplasm] -> GTP C10H12N5O14P3 [extracellular space] | several | - | - | -
GTP transport via diffusion (extracellular to periplasm) | GTP C10H12N5O14P3 [extracellular space] -> GTP C10H12N5O14P3 [periplasm] | several | - | - | -
GTP transport via diffusion (extracellular to periplasm) | GTP C10H12N5O14P3 [periplasm] -> GTP C10H12N5O14P3 [extracellular space] | several | - | - | -
GTP transport via diffusion (extracellular to periplasm) | GTP C10H12N5O14P3 [extracellular space] -> GTP C10H12N5O14P3 [periplasm] | several | - | - | -
GTP transport via diffusion (extracellular to periplasm) | GTP C10H12N5O14P3 [periplasm] -> GTP C10H12N5O14P3 [extracellular space] | several | - | - | -
GTP transport via diffusion (extracellular to periplasm) | GTP C10H12N5O14P3 [extracellular space] -> GTP C10H12N5O14P3 [periplasm] | several | - | - | -
GTP transport via diffusion (extracellular to periplasm) | GTP C10H12N5O14P3 [periplasm] -> GTP C10H12N5O14P3 [extracellular space] | several | - | - | -
Hydrogen peroxide transport via diffusion (external) | Hydrogen peroxide [extracellular space] -> Hydrogen peroxide [periplasm] | several | - | - | -
Hydrogen peroxide transport via diffusion (external) | Hydrogen peroxide [periplasm] -> Hydrogen peroxide [extracellular space] | several | - | - | -
Hydrogen peroxide transport via diffusion (external) | Hydrogen peroxide [extracellular space] -> Hydrogen peroxide [periplasm] | several | - | - | -
Hydrogen peroxide transport via diffusion (external) | Hydrogen peroxide [periplasm] -> Hydrogen peroxide [extracellular space] | several | - | - | -
Hydrogen peroxide transport via diffusion (external) | Hydrogen peroxide [extracellular space] -> Hydrogen peroxide [periplasm] | several | - | - | -
Hydrogen peroxide transport via diffusion (external) | Hydrogen peroxide [periplasm] -> Hydrogen peroxide [extracellular space] | several | - | - | -
Hydrogen peroxide transport via diffusion (external) | Hydrogen peroxide [extracellular space] -> Hydrogen peroxide [periplasm] | several | - | - | -
Hydrogen peroxide transport via diffusion (external) | Hydrogen peroxide [periplasm] -> Hydrogen peroxide [extracellular space] | several | - | - | -
H2O transport via diffusion (extracellular to periplasm) | H2O [extracellular space] -> H2O [periplasm] | several | - | - | -
H2O transport via diffusion (extracellular to periplasm) | H2O [periplasm] -> H2O [extracellular space] | several | - | - | -
H2O transport via diffusion (extracellular to periplasm) | H2O [extracellular space] -> H2O [periplasm] | several | - | - | -
H2O transport via diffusion (extracellular to periplasm) | H2O [periplasm] -> H2O [extracellular space] | several | - | - | -
H2O transport via diffusion (extracellular to periplasm) | H2O [extracellular space] -> H2O [periplasm] | several | - | - | -
H2O transport via diffusion (extracellular to periplasm) | H2O [periplasm] -> H2O [extracellular space] | several | - | - | -
H2O transport via diffusion (extracellular to periplasm) | H2O [extracellular space] -> H2O [periplasm] | several | - | - | -
H2O transport via diffusion (extracellular to periplasm) | H2O [periplasm] -> H2O [extracellular space] | several | - | - | -
H2O transport via diffusion (extracellular to periplasm) | H2O [extracellular space] -> H2O [periplasm] | several | - | - | -
H2O transport via diffusion (extracellular to periplasm) | H2O [periplasm] -> H2O [extracellular space] | several | - | - | -
H2O transport via diffusion (extracellular to periplasm) | H2O [extracellular space] -> H2O [periplasm] | several | - | - | -
H2O transport via diffusion (extracellular to periplasm) | H2O [periplasm] -> H2O [extracellular space] | several | - | - | -
H2O transport via diffusion (extracellular to periplasm) | H2O [extracellular space] -> H2O [periplasm] | several | - | - | -
H2O transport via diffusion (extracellular to periplasm) | H2O [periplasm] -> H2O [extracellular space] | several | - | - | -
H2O transport via diffusion (extracellular to periplasm) | H2O [extracellular space] -> H2O [periplasm] | several | - | - | -
H2O transport via diffusion (extracellular to periplasm) | H2O [periplasm] -> H2O [extracellular space] | several | - | - | -
Proton transport via diffusion (extracellular to periplasm) | H+ [extracellular space] -> H+ [periplasm] | several | - | - | -
Proton transport via diffusion (extracellular to periplasm) | H+ [periplasm] -> H+ [extracellular space] | several | - | - | -
Proton transport via diffusion (extracellular to periplasm) | H+ [extracellular space] -> H+ [periplasm] | several | - | - | -
Proton transport via diffusion (extracellular to periplasm) | H+ [periplasm] -> H+ [extracellular space] | several | - | - | -
Proton transport via diffusion (extracellular to periplasm) | H+ [extracellular space] -> H+ [periplasm] | several | - | - | -
Proton transport via diffusion (extracellular to periplasm) | H+ [periplasm] -> H+ [extracellular space] | several | - | - | -
Proton transport via diffusion (extracellular to periplasm) | H+ [extracellular space] -> H+ [periplasm] | several | - | - | -
Proton transport via diffusion (extracellular to periplasm) | H+ [periplasm] -> H+ [extracellular space] | several | - | - | -
Sodium transport via diffusion (extracellular to periplasm) | Sodium [extracellular space] -> Sodium [periplasm] | several | - | - | -
Sodium transport via diffusion (extracellular to periplasm) | Sodium [periplasm] -> Sodium [extracellular space] | several | - | - | -
Sodium transport via diffusion (extracellular to periplasm) | Sodium [extracellular space] -> Sodium [periplasm] | several | - | - | -
Sodium transport via diffusion (extracellular to periplasm) | Sodium [periplasm] -> Sodium [extracellular space] | several | - | - | -
Sodium transport via diffusion (extracellular to periplasm) | Sodium [extracellular space] -> Sodium [periplasm] | several | - | - | -
Sodium transport via diffusion (extracellular to periplasm) | Sodium [periplasm] -> Sodium [extracellular space] | several | - | - | -
Sodium transport via diffusion (extracellular to periplasm) | Sodium [extracellular space] -> Sodium [periplasm] | several | - | - | -
Sodium transport via diffusion (extracellular to periplasm) | Sodium [periplasm] -> Sodium [extracellular space] | several | - | - | -
Ammonia transport via diffusion (extracellular to periplasm) | Ammonium [extracellular space] -> Ammonium [periplasm] | several | - | - | -
Ammonia transport via diffusion (extracellular to periplasm) | Ammonium [periplasm] -> Ammonium [extracellular space] | several | - | - | -
Ammonia transport via diffusion (extracellular to periplasm) | Ammonium [extracellular space] -> Ammonium [periplasm] | several | - | - | -
Ammonia transport via diffusion (extracellular to periplasm) | Ammonium [periplasm] -> Ammonium [extracellular space] | several | - | - | -
Ammonia transport via diffusion (extracellular to periplasm) | Ammonium [extracellular space] -> Ammonium [periplasm] | several | - | - | -
Ammonia transport via diffusion (extracellular to periplasm) | Ammonium [periplasm] -> Ammonium [extracellular space] | several | - | - | -
Ammonia transport via diffusion (extracellular to periplasm) | Ammonium [extracellular space] -> Ammonium [periplasm] | several | - | - | -
Ammonia transport via diffusion (extracellular to periplasm) | Ammonium [periplasm] -> Ammonium [extracellular space] | several | - | - | -
Oxygen transport via diffusion (extracellular to periplasm) | O2 [extracellular space] -> O2 [periplasm] | several | - | - | -
Oxygen transport via diffusion (extracellular to periplasm) | O2 [periplasm] -> O2 [extracellular space] | several | - | - | -
Oxygen transport via diffusion (extracellular to periplasm) | O2 [extracellular space] -> O2 [periplasm] | several | - | - | -
Oxygen transport via diffusion (extracellular to periplasm) | O2 [periplasm] -> O2 [extracellular space] | several | - | - | -
Oxygen transport via diffusion (extracellular to periplasm) | O2 [extracellular space] -> O2 [periplasm] | several | - | - | -
Oxygen transport via diffusion (extracellular to periplasm) | O2 [periplasm] -> O2 [extracellular space] | several | - | - | -
Oxygen transport via diffusion (extracellular to periplasm) | O2 [extracellular space] -> O2 [periplasm] | several | - | - | -
Oxygen transport via diffusion (extracellular to periplasm) | O2 [periplasm] -> O2 [extracellular space] | several | - | - | -
Phosphate transport via diffusion (extracellular to periplasm) | Phosphate [extracellular space] -> Phosphate [periplasm] | several | - | - | -
Phosphate transport via diffusion (extracellular to periplasm) | Phosphate [periplasm] -> Phosphate [extracellular space] | several | - | - | -
Phosphate transport via diffusion (extracellular to periplasm) | Phosphate [extracellular space] -> Phosphate [periplasm] | several | - | - | -
Phosphate transport via diffusion (extracellular to periplasm) | Phosphate [periplasm] -> Phosphate [extracellular space] | several | - | - | -
Phosphate transport via diffusion (extracellular to periplasm) | Phosphate [extracellular space] -> Phosphate [periplasm] | several | - | - | -
Phosphate transport via diffusion (extracellular to periplasm) | Phosphate [periplasm] -> Phosphate [extracellular space] | several | - | - | -
Phosphate transport via diffusion (extracellular to periplasm) | Phosphate [extracellular space] -> Phosphate [periplasm] | several | - | - | -
Phosphate transport via diffusion (extracellular to periplasm) | Phosphate [periplasm] -> Phosphate [extracellular space] | several | - | - | -
(R)-Propane-1,2-diol transport via diffusion (extracellular to periplasm) | (R)-Propane-1,2-diol [extracellular space] -> (R)-Propane-1,2-diol [periplasm] | several | - | - | -
(R)-Propane-1,2-diol transport via diffusion (extracellular to periplasm) | (R)-Propane-1,2-diol [periplasm] -> (R)-Propane-1,2-diol [extracellular space] | several | - | - | -
(R)-Propane-1,2-diol transport via diffusion (extracellular to periplasm) | (R)-Propane-1,2-diol [extracellular space] -> (R)-Propane-1,2-diol [periplasm] | several | - | - | -
(R)-Propane-1,2-diol transport via diffusion (extracellular to periplasm) | (R)-Propane-1,2-diol [periplasm] -> (R)-Propane-1,2-diol [extracellular space] | several | - | - | -
(R)-Propane-1,2-diol transport via diffusion (extracellular to periplasm) | (R)-Propane-1,2-diol [extracellular space] -> (R)-Propane-1,2-diol [periplasm] | several | - | - | -
(R)-Propane-1,2-diol transport via diffusion (extracellular to periplasm) | (R)-Propane-1,2-diol [periplasm] -> (R)-Propane-1,2-diol [extracellular space] | several | - | - | -
(R)-Propane-1,2-diol transport via diffusion (extracellular to periplasm) | (R)-Propane-1,2-diol [extracellular space] -> (R)-Propane-1,2-diol [periplasm] | several | - | - | -
(R)-Propane-1,2-diol transport via diffusion (extracellular to periplasm) | (R)-Propane-1,2-diol [periplasm] -> (R)-Propane-1,2-diol [extracellular space] | several | - | - | -
(S)-Propane-1,2-diol transport via diffusion (extracellular to periplasm) | (S)-Propane-1,2-diol [extracellular space] -> (S)-Propane-1,2-diol [periplasm] | several | - | - | -
(S)-Propane-1,2-diol transport via diffusion (extracellular to periplasm) | (S)-Propane-1,2-diol [periplasm] -> (S)-Propane-1,2-diol [extracellular space] | several | - | - | -
(S)-Propane-1,2-diol transport via diffusion (extracellular to periplasm) | (S)-Propane-1,2-diol [extracellular space] -> (S)-Propane-1,2-diol [periplasm] | several | - | - | -
(S)-Propane-1,2-diol transport via diffusion (extracellular to periplasm) | (S)-Propane-1,2-diol [periplasm] -> (S)-Propane-1,2-diol [extracellular space] | several | - | - | -
(S)-Propane-1,2-diol transport via diffusion (extracellular to periplasm) | (S)-Propane-1,2-diol [extracellular space] -> (S)-Propane-1,2-diol [periplasm] | several | - | - | -
(S)-Propane-1,2-diol transport via diffusion (extracellular to periplasm) | (S)-Propane-1,2-diol [periplasm] -> (S)-Propane-1,2-diol [extracellular space] | several | - | - | -
(S)-Propane-1,2-diol transport via diffusion (extracellular to periplasm) | (S)-Propane-1,2-diol [extracellular space] -> (S)-Propane-1,2-diol [periplasm] | several | - | - | -
(S)-Propane-1,2-diol transport via diffusion (extracellular to periplasm) | (S)-Propane-1,2-diol [periplasm] -> (S)-Propane-1,2-diol [extracellular space] | several | - | - | -
23cAMP transport via diffusion (extracellular to periplasm) | 2',3'-Cyclic AMP [extracellular space] -> 2',3'-Cyclic AMP [periplasm] | several | - | - | -
23cAMP transport via diffusion (extracellular to periplasm) | 2',3'-Cyclic AMP [periplasm] -> 2',3'-Cyclic AMP [extracellular space] | several | - | - | -
23cAMP transport via diffusion (extracellular to periplasm) | 2',3'-Cyclic AMP [extracellular space] -> 2',3'-Cyclic AMP [periplasm] | several | - | - | -
23cAMP transport via diffusion (extracellular to periplasm) | 2',3'-Cyclic AMP [periplasm] -> 2',3'-Cyclic AMP [extracellular space] | several | - | - | -
23cAMP transport via diffusion (extracellular to periplasm) | 2',3'-Cyclic AMP [extracellular space] -> 2',3'-Cyclic AMP [periplasm] | several | - | - | -
23cAMP transport via diffusion (extracellular to periplasm) | 2',3'-Cyclic AMP [periplasm] -> 2',3'-Cyclic AMP [extracellular space] | several | - | - | -
23cAMP transport via diffusion (extracellular to periplasm) | 2',3'-Cyclic AMP [extracellular space] -> 2',3'-Cyclic AMP [periplasm] | several | - | - | -
23cAMP transport via diffusion (extracellular to periplasm) | 2',3'-Cyclic AMP [periplasm] -> 2',3'-Cyclic AMP [extracellular space] | several | - | - | -
23cCMP transport via diffusion (extracellular to periplasm) | 2',3'-Cyclic CMP [extracellular space] -> 2',3'-Cyclic CMP [periplasm] | several | - | - | -
23cCMP transport via diffusion (extracellular to periplasm) | 2',3'-Cyclic CMP [periplasm] -> 2',3'-Cyclic CMP [extracellular space] | several | - | - | -
23cCMP transport via diffusion (extracellular to periplasm) | 2',3'-Cyclic CMP [extracellular space] -> 2',3'-Cyclic CMP [periplasm] | several | - | - | -
23cCMP transport via diffusion (extracellular to periplasm) | 2',3'-Cyclic CMP [periplasm] -> 2',3'-Cyclic CMP [extracellular space] | several | - | - | -
23cCMP transport via diffusion (extracellular to periplasm) | 2',3'-Cyclic CMP [extracellular space] -> 2',3'-Cyclic CMP [periplasm] | several | - | - | -
23cCMP transport via diffusion (extracellular to periplasm) | 2',3'-Cyclic CMP [periplasm] -> 2',3'-Cyclic CMP [extracellular space] | several | - | - | -
23cCMP transport via diffusion (extracellular to periplasm) | 2',3'-Cyclic CMP [extracellular space] -> 2',3'-Cyclic CMP [periplasm] | several | - | - | -
23cCMP transport via diffusion (extracellular to periplasm) | 2',3'-Cyclic CMP [periplasm] -> 2',3'-Cyclic CMP [extracellular space] | several | - | - | -
23cGMP transport via diffusion (extracellular to periplasm) | 2',3'-Cyclic GMP [extracellular space] -> 2',3'-Cyclic GMP [periplasm] | several | - | - | -
23cGMP transport via diffusion (extracellular to periplasm) | 2',3'-Cyclic GMP [periplasm] -> 2',3'-Cyclic GMP [extracellular space] | several | - | - | -
23cGMP transport via diffusion (extracellular to periplasm) | 2',3'-Cyclic GMP [extracellular space] -> 2',3'-Cyclic GMP [periplasm] | several | - | - | -
23cGMP transport via diffusion (extracellular to periplasm) | 2',3'-Cyclic GMP [periplasm] -> 2',3'-Cyclic GMP [extracellular space] | several | - | - | -
23cGMP transport via diffusion (extracellular to periplasm) | 2',3'-Cyclic GMP [extracellular space] -> 2',3'-Cyclic GMP [periplasm] | several | - | - | -
23cGMP transport via diffusion (extracellular to periplasm) | 2',3'-Cyclic GMP [periplasm] -> 2',3'-Cyclic GMP [extracellular space] | several | - | - | -
23cGMP transport via diffusion (extracellular to periplasm) | 2',3'-Cyclic GMP [extracellular space] -> 2',3'-Cyclic GMP [periplasm] | several | - | - | -
23cGMP transport via diffusion (extracellular to periplasm) | 2',3'-Cyclic GMP [periplasm] -> 2',3'-Cyclic GMP [extracellular space] | several | - | - | -
23cUMP transport via diffusion (extracellular to periplasm) | 2',3'-Cyclic UMP [extracellular space] -> 2',3'-Cyclic UMP [periplasm] | several | - | - | -
23cUMP transport via diffusion (extracellular to periplasm) | 2',3'-Cyclic UMP [periplasm] -> 2',3'-Cyclic UMP [extracellular space] | several | - | - | -
23cUMP transport via diffusion (extracellular to periplasm) | 2',3'-Cyclic UMP [extracellular space] -> 2',3'-Cyclic UMP [periplasm] | several | - | - | -
23cUMP transport via diffusion (extracellular to periplasm) | 2',3'-Cyclic UMP [periplasm] -> 2',3'-Cyclic UMP [extracellular space] | several | - | - | -
23cUMP transport via diffusion (extracellular to periplasm) | 2',3'-Cyclic UMP [extracellular space] -> 2',3'-Cyclic UMP [periplasm] | several | - | - | -
23cUMP transport via diffusion (extracellular to periplasm) | 2',3'-Cyclic UMP [periplasm] -> 2',3'-Cyclic UMP [extracellular space] | several | - | - | -
23cUMP transport via diffusion (extracellular to periplasm) | 2',3'-Cyclic UMP [extracellular space] -> 2',3'-Cyclic UMP [periplasm] | several | - | - | -
23cUMP transport via diffusion (extracellular to periplasm) | 2',3'-Cyclic UMP [periplasm] -> 2',3'-Cyclic UMP [extracellular space] | several | - | - | -
2,3-diaminopropionate transport via diffusion | 2,3-diaminopropionate [extracellular space] -> 2,3-diaminopropionate [periplasm] | several | - | - | -
2,3-diaminopropionate transport via diffusion | 2,3-diaminopropionate [periplasm] -> 2,3-diaminopropionate [extracellular space] | several | - | - | -
2,3-diaminopropionate transport via diffusion | 2,3-diaminopropionate [extracellular space] -> 2,3-diaminopropionate [periplasm] | several | - | - | -
2,3-diaminopropionate transport via diffusion | 2,3-diaminopropionate [periplasm] -> 2,3-diaminopropionate [extracellular space] | several | - | - | -
2,3-diaminopropionate transport via diffusion | 2,3-diaminopropionate [extracellular space] -> 2,3-diaminopropionate [periplasm] | several | - | - | -
2,3-diaminopropionate transport via diffusion | 2,3-diaminopropionate [periplasm] -> 2,3-diaminopropionate [extracellular space] | several | - | - | -
2,3-diaminopropionate transport via diffusion | 2,3-diaminopropionate [extracellular space] -> 2,3-diaminopropionate [periplasm] | several | - | - | -
2,3-diaminopropionate transport via diffusion | 2,3-diaminopropionate [periplasm] -> 2,3-diaminopropionate [extracellular space] | several | - | - | -
Meso-2,6-Diaminoheptanedioate transport via diffusion (extracellular to periplasm) | Meso-2,6-Diaminoheptanedioate [extracellular space] -> Meso-2,6-Diaminoheptanedioate [periplasm] | several | - | - | -
Meso-2,6-Diaminoheptanedioate transport via diffusion (extracellular to periplasm) | Meso-2,6-Diaminoheptanedioate [periplasm] -> Meso-2,6-Diaminoheptanedioate [extracellular space] | several | - | - | -
Meso-2,6-Diaminoheptanedioate transport via diffusion (extracellular to periplasm) | Meso-2,6-Diaminoheptanedioate [extracellular space] -> Meso-2,6-Diaminoheptanedioate [periplasm] | several | - | - | -
Meso-2,6-Diaminoheptanedioate transport via diffusion (extracellular to periplasm) | Meso-2,6-Diaminoheptanedioate [periplasm] -> Meso-2,6-Diaminoheptanedioate [extracellular space] | several | - | - | -
Meso-2,6-Diaminoheptanedioate transport via diffusion (extracellular to periplasm) | Meso-2,6-Diaminoheptanedioate [extracellular space] -> Meso-2,6-Diaminoheptanedioate [periplasm] | several | - | - | -
Meso-2,6-Diaminoheptanedioate transport via diffusion (extracellular to periplasm) | Meso-2,6-Diaminoheptanedioate [periplasm] -> Meso-2,6-Diaminoheptanedioate [extracellular space] | several | - | - | -
Meso-2,6-Diaminoheptanedioate transport via diffusion (extracellular to periplasm) | Meso-2,6-Diaminoheptanedioate [extracellular space] -> Meso-2,6-Diaminoheptanedioate [periplasm] | several | - | - | -
Meso-2,6-Diaminoheptanedioate transport via diffusion (extracellular to periplasm) | Meso-2,6-Diaminoheptanedioate [periplasm] -> Meso-2,6-Diaminoheptanedioate [extracellular space] | several | - | - | -
Dihydroxyphenylacetaldehyde transport via diffusion (extracellular to periplasm) | 3,4-Dihydroxyphenylacetaldehyde [extracellular space] -> 3,4-Dihydroxyphenylacetaldehyde [periplasm] | several | - | - | -
Dihydroxyphenylacetaldehyde transport via diffusion (extracellular to periplasm) | 3,4-Dihydroxyphenylacetaldehyde [periplasm] -> 3,4-Dihydroxyphenylacetaldehyde [extracellular space] | several | - | - | -
Dihydroxyphenylacetaldehyde transport via diffusion (extracellular to periplasm) | 3,4-Dihydroxyphenylacetaldehyde [extracellular space] -> 3,4-Dihydroxyphenylacetaldehyde [periplasm] | several | - | - | -
Dihydroxyphenylacetaldehyde transport via diffusion (extracellular to periplasm) | 3,4-Dihydroxyphenylacetaldehyde [periplasm] -> 3,4-Dihydroxyphenylacetaldehyde [extracellular space] | several | - | - | -
Dihydroxyphenylacetaldehyde transport via diffusion (extracellular to periplasm) | 3,4-Dihydroxyphenylacetaldehyde [extracellular space] -> 3,4-Dihydroxyphenylacetaldehyde [periplasm] | several | - | - | -
Dihydroxyphenylacetaldehyde transport via diffusion (extracellular to periplasm) | 3,4-Dihydroxyphenylacetaldehyde [periplasm] -> 3,4-Dihydroxyphenylacetaldehyde [extracellular space] | several | - | - | -
Dihydroxyphenylacetaldehyde transport via diffusion (extracellular to periplasm) | 3,4-Dihydroxyphenylacetaldehyde [extracellular space] -> 3,4-Dihydroxyphenylacetaldehyde [periplasm] | several | - | - | -
Dihydroxyphenylacetaldehyde transport via diffusion (extracellular to periplasm) | 3,4-Dihydroxyphenylacetaldehyde [periplasm] -> 3,4-Dihydroxyphenylacetaldehyde [extracellular space] | several | - | - | -
3AMP transport via diffusion (extracellular to periplasm) | 3 AMP C10H12N5O7P [extracellular space] -> 3 AMP C10H12N5O7P [periplasm] | several | - | - | -
3AMP transport via diffusion (extracellular to periplasm) | 3 AMP C10H12N5O7P [periplasm] -> 3 AMP C10H12N5O7P [extracellular space] | several | - | - | -
3AMP transport via diffusion (extracellular to periplasm) | 3 AMP C10H12N5O7P [extracellular space] -> 3 AMP C10H12N5O7P [periplasm] | several | - | - | -
3AMP transport via diffusion (extracellular to periplasm) | 3 AMP C10H12N5O7P [periplasm] -> 3 AMP C10H12N5O7P [extracellular space] | several | - | - | -
3AMP transport via diffusion (extracellular to periplasm) | 3 AMP C10H12N5O7P [extracellular space] -> 3 AMP C10H12N5O7P [periplasm] | several | - | - | -
3AMP transport via diffusion (extracellular to periplasm) | 3 AMP C10H12N5O7P [periplasm] -> 3 AMP C10H12N5O7P [extracellular space] | several | - | - | -
3AMP transport via diffusion (extracellular to periplasm) | 3 AMP C10H12N5O7P [extracellular space] -> 3 AMP C10H12N5O7P [periplasm] | several | - | - | -
3AMP transport via diffusion (extracellular to periplasm) | 3 AMP C10H12N5O7P [periplasm] -> 3 AMP C10H12N5O7P [extracellular space] | several | - | - | -
3CMP transport via diffusion (extracellular to periplasm) | 3 CMP C9H12N3O8P [extracellular space] -> 3 CMP C9H12N3O8P [periplasm] | several | - | - | -
3CMP transport via diffusion (extracellular to periplasm) | 3 CMP C9H12N3O8P [periplasm] -> 3 CMP C9H12N3O8P [extracellular space] | several | - | - | -
3CMP transport via diffusion (extracellular to periplasm) | 3 CMP C9H12N3O8P [extracellular space] -> 3 CMP C9H12N3O8P [periplasm] | several | - | - | -
3CMP transport via diffusion (extracellular to periplasm) | 3 CMP C9H12N3O8P [periplasm] -> 3 CMP C9H12N3O8P [extracellular space] | several | - | - | -
3CMP transport via diffusion (extracellular to periplasm) | 3 CMP C9H12N3O8P [extracellular space] -> 3 CMP C9H12N3O8P [periplasm] | several | - | - | -
3CMP transport via diffusion (extracellular to periplasm) | 3 CMP C9H12N3O8P [periplasm] -> 3 CMP C9H12N3O8P [extracellular space] | several | - | - | -
3CMP transport via diffusion (extracellular to periplasm) | 3 CMP C9H12N3O8P [extracellular space] -> 3 CMP C9H12N3O8P [periplasm] | several | - | - | -
3CMP transport via diffusion (extracellular to periplasm) | 3 CMP C9H12N3O8P [periplasm] -> 3 CMP C9H12N3O8P [extracellular space] | several | - | - | -
3GMP transport via diffusion (extracellular to periplasm) | Guanosine 3 phosphate C10H12N5O8P [extracellular space] -> Guanosine 3 phosphate C10H12N5O8P [periplasm] | several | - | - | -
3GMP transport via diffusion (extracellular to periplasm) | Guanosine 3 phosphate C10H12N5O8P [periplasm] -> Guanosine 3 phosphate C10H12N5O8P [extracellular space] | several | - | - | -
3GMP transport via diffusion (extracellular to periplasm) | Guanosine 3 phosphate C10H12N5O8P [extracellular space] -> Guanosine 3 phosphate C10H12N5O8P [periplasm] | several | - | - | -
3GMP transport via diffusion (extracellular to periplasm) | Guanosine 3 phosphate C10H12N5O8P [periplasm] -> Guanosine 3 phosphate C10H12N5O8P [extracellular space] | several | - | - | -
3GMP transport via diffusion (extracellular to periplasm) | Guanosine 3 phosphate C10H12N5O8P [extracellular space] -> Guanosine 3 phosphate C10H12N5O8P [periplasm] | several | - | - | -
3GMP transport via diffusion (extracellular to periplasm) | Guanosine 3 phosphate C10H12N5O8P [periplasm] -> Guanosine 3 phosphate C10H12N5O8P [extracellular space] | several | - | - | -
3GMP transport via diffusion (extracellular to periplasm) | Guanosine 3 phosphate C10H12N5O8P [extracellular space] -> Guanosine 3 phosphate C10H12N5O8P [periplasm] | several | - | - | -
3GMP transport via diffusion (extracellular to periplasm) | Guanosine 3 phosphate C10H12N5O8P [periplasm] -> Guanosine 3 phosphate C10H12N5O8P [extracellular space] | several | - | - | -
3-hydroxypropionate transport via diffusion (extracellular to periplasm) | 3-Hydroxypropanoate [extracellular space] -> 3-Hydroxypropanoate [periplasm] | several | - | - | -
3-hydroxypropionate transport via diffusion (extracellular to periplasm) | 3-Hydroxypropanoate [periplasm] -> 3-Hydroxypropanoate [extracellular space] | several | - | - | -
3-hydroxypropionate transport via diffusion (extracellular to periplasm) | 3-Hydroxypropanoate [extracellular space] -> 3-Hydroxypropanoate [periplasm] | several | - | - | -
3-hydroxypropionate transport via diffusion (extracellular to periplasm) | 3-Hydroxypropanoate [periplasm] -> 3-Hydroxypropanoate [extracellular space] | several | - | - | -
3-hydroxypropionate transport via diffusion (extracellular to periplasm) | 3-Hydroxypropanoate [extracellular space] -> 3-Hydroxypropanoate [periplasm] | several | - | - | -
3-hydroxypropionate transport via diffusion (extracellular to periplasm) | 3-Hydroxypropanoate [periplasm] -> 3-Hydroxypropanoate [extracellular space] | several | - | - | -
3-hydroxypropionate transport via diffusion (extracellular to periplasm) | 3-Hydroxypropanoate [extracellular space] -> 3-Hydroxypropanoate [periplasm] | several | - | - | -
3-hydroxypropionate transport via diffusion (extracellular to periplasm) | 3-Hydroxypropanoate [periplasm] -> 3-Hydroxypropanoate [extracellular space] | several | - | - | -
LalaDgluMdap (tripeptide) transport via diffusion (extracellular to periplasm) | L-alanine-D-glutamate-meso-2,6-diaminoheptanedioate [extracellular space] -> L-alanine-D-glutamate-meso-2,6-diaminoheptanedioate [periplasm] | several | - | - | -
LalaDgluMdap (tripeptide) transport via diffusion (extracellular to periplasm) | L-alanine-D-glutamate-meso-2,6-diaminoheptanedioate [periplasm] -> L-alanine-D-glutamate-meso-2,6-diaminoheptanedioate [extracellular space] | several | - | - | -
LalaDgluMdap (tripeptide) transport via diffusion (extracellular to periplasm) | L-alanine-D-glutamate-meso-2,6-diaminoheptanedioate [extracellular space] -> L-alanine-D-glutamate-meso-2,6-diaminoheptanedioate [periplasm] | several | - | - | -
LalaDgluMdap (tripeptide) transport via diffusion (extracellular to periplasm) | L-alanine-D-glutamate-meso-2,6-diaminoheptanedioate [periplasm] -> L-alanine-D-glutamate-meso-2,6-diaminoheptanedioate [extracellular space] | several | - | - | -
LalaDgluMdap (tripeptide) transport via diffusion (extracellular to periplasm) | L-alanine-D-glutamate-meso-2,6-diaminoheptanedioate [extracellular space] -> L-alanine-D-glutamate-meso-2,6-diaminoheptanedioate [periplasm] | several | - | - | -
LalaDgluMdap (tripeptide) transport via diffusion (extracellular to periplasm) | L-alanine-D-glutamate-meso-2,6-diaminoheptanedioate [periplasm] -> L-alanine-D-glutamate-meso-2,6-diaminoheptanedioate [extracellular space] | several | - | - | -
LalaDgluMdap (tripeptide) transport via diffusion (extracellular to periplasm) | L-alanine-D-glutamate-meso-2,6-diaminoheptanedioate [extracellular space] -> L-alanine-D-glutamate-meso-2,6-diaminoheptanedioate [periplasm] | several | - | - | -
LalaDgluMdap (tripeptide) transport via diffusion (extracellular to periplasm) | L-alanine-D-glutamate-meso-2,6-diaminoheptanedioate [periplasm] -> L-alanine-D-glutamate-meso-2,6-diaminoheptanedioate [extracellular space] | several | - | - | -
3UMP transport via diffusion (extracellular to periplasm) | 3 UMP C9H11N2O9P [extracellular space] -> 3 UMP C9H11N2O9P [periplasm] | several | - | - | -
3UMP transport via diffusion (extracellular to periplasm) | 3 UMP C9H11N2O9P [periplasm] -> 3 UMP C9H11N2O9P [extracellular space] | several | - | - | -
3UMP transport via diffusion (extracellular to periplasm) | 3 UMP C9H11N2O9P [extracellular space] -> 3 UMP C9H11N2O9P [periplasm] | several | - | - | -
3UMP transport via diffusion (extracellular to periplasm) | 3 UMP C9H11N2O9P [periplasm] -> 3 UMP C9H11N2O9P [extracellular space] | several | - | - | -
3UMP transport via diffusion (extracellular to periplasm) | 3 UMP C9H11N2O9P [extracellular space] -> 3 UMP C9H11N2O9P [periplasm] | several | - | - | -
3UMP transport via diffusion (extracellular to periplasm) | 3 UMP C9H11N2O9P [periplasm] -> 3 UMP C9H11N2O9P [extracellular space] | several | - | - | -
3UMP transport via diffusion (extracellular to periplasm) | 3 UMP C9H11N2O9P [extracellular space] -> 3 UMP C9H11N2O9P [periplasm] | several | - | - | -
3UMP transport via diffusion (extracellular to periplasm) | 3 UMP C9H11N2O9P [periplasm] -> 3 UMP C9H11N2O9P [extracellular space] | several | - | - | -
4-hydroxyphenylacetaldehyde transport via diffusion (extracellular to periplasm) | 4-Hydroxyphenylacetaldehyde [extracellular space] -> 4-Hydroxyphenylacetaldehyde [periplasm] | several | - | - | -
4-hydroxyphenylacetaldehyde transport via diffusion (extracellular to periplasm) | 4-Hydroxyphenylacetaldehyde [periplasm] -> 4-Hydroxyphenylacetaldehyde [extracellular space] | several | - | - | -
4-hydroxyphenylacetaldehyde transport via diffusion (extracellular to periplasm) | 4-Hydroxyphenylacetaldehyde [extracellular space] -> 4-Hydroxyphenylacetaldehyde [periplasm] | several | - | - | -
4-hydroxyphenylacetaldehyde transport via diffusion (extracellular to periplasm) | 4-Hydroxyphenylacetaldehyde [periplasm] -> 4-Hydroxyphenylacetaldehyde [extracellular space] | several | - | - | -
4-hydroxyphenylacetaldehyde transport via diffusion (extracellular to periplasm) | 4-Hydroxyphenylacetaldehyde [extracellular space] -> 4-Hydroxyphenylacetaldehyde [periplasm] | several | - | - | -
4-hydroxyphenylacetaldehyde transport via diffusion (extracellular to periplasm) | 4-Hydroxyphenylacetaldehyde [periplasm] -> 4-Hydroxyphenylacetaldehyde [extracellular space] | several | - | - | -
4-hydroxyphenylacetaldehyde transport via diffusion (extracellular to periplasm) | 4-Hydroxyphenylacetaldehyde [extracellular space] -> 4-Hydroxyphenylacetaldehyde [periplasm] | several | - | - | -
4-hydroxyphenylacetaldehyde transport via diffusion (extracellular to periplasm) | 4-Hydroxyphenylacetaldehyde [periplasm] -> 4-Hydroxyphenylacetaldehyde [extracellular space] | several | - | - | -

Subsystem: Transport, Outer Membrane Porin